Bacteroides_massiliensis_B846dnLKV334 (opencobra/cobratoolbox): Fatty acid oxidation
Organism: Phocaeicola massiliensis
6 reactions and 4 genes.

1. Acetyl Coenzyme A Carboxylase (ACCOAC), EC 6.4.1.2
   Acetyl-CoA + ATP + Bicarbonate => ADP + H+ + Malonyl-CoA + phosphate  (cytosol)
   Genes: 1121098.3.peg.1534

2. Malonyl Coenzyme A-Acp Transacylase (MCOATA), EC 2.3.1.-, 2.3.1.0, 2.3.1.39
   acyl carrier protein + Malonyl-CoA <=> CoA + Malonyl-[acyl-carrier protein]  (cytosol)
   Genes: 1121098.3.peg.1534

3. Acetyl Coenzyme A Acp Transacylase (ACOATA), EC 2.3.1.-, 2.3.1.179, 2.3.1.180
   acyl carrier protein + Acetyl-CoA <=> Acetyl-ACP + CoA  (cytosol)
   Genes: g.29559.CDS.3446 and g.29559.CDS.2010

4. fatty-acid-CoA thioesterase (hexadecanoate) (FACOAE160), EC 3.1.2.2, 3.1.2.22
   H2O + Palmitoyl-CoA (n-C16:0CoA) => CoA + H+ + Hexadecanoate (n-C16:0)  (cytosol)
   Genes: g.29559.CDS.2782

5. fatty-acid-CoA thioesterase (octadecanoate) (FACOAE180), EC 3.1.2.2
   H2O + Stearoyl-CoA (n-C18:0CoA) => CoA + H+ + octadecanoate (n-C18:0)  (cytosol)
   Genes: g.29559.CDS.2782

6. fatty-acid-CoA thioesterase (octadecenoate) (FACOAE181)
   H2O + Octadecenoyl-CoA (n-C18:1CoA) => CoA + H+ + octadecenoate (n-C18:1)  (cytosol)
   Genes: g.29559.CDS.2782